Oxidative Phosphorylation in Blautia hydrogenotrophica DSM 10507
Subsystem of MegaModel for ASV00336;seqs=68229;samples=314 from 1 members (ModelSEED/MicrobiomeNotebooks), a genome-scale metabolic model of Blautia hydrogenotrophica DSM 10507. It holds 8 reactions and 4 genes.
The model file names no subsystems; reactions are grouped by the subsystem or pathway that their identifiers have in BiGG, VMH, KEGG or MetaCyc, so a group may be only a fragment of its pathway.

- calcium(2+) [extracellular space] + ATP [cytosol] + Water [cytosol] => calcium(2+) [cytosol] + ADP [cytosol] + proton [cytosol] + hydrogenphosphate [cytosol]. calcium transport via ABC system (EC 3.6.3, 3.6.3.8), no gene assigned.
- D-lactate + Ubiquinone-8 => Pyruvate + Ubiquinol-8 in the cytosol. D-lactate dehydrogenase (EC 1.1.2.4), encoded by 476272.5.peg.3316.
- L-lactate + Ubiquinone-8 => Pyruvate + Ubiquinol-8 in the cytosol. L-Lactate dehydrogenase (ubiquinone) (EC 1.1.2.3), encoded by 476272.5.peg.2411.
- L-lactate + Menaquinone 8 => Menaquinol 8 + Pyruvate in the cytosol. L-Lactate dehydrogenase (menaquinone) (EC 1.1.2.3), encoded by 476272.5.peg.2411.
- Nitrite + 5 proton + 3 Nicotinamide adenine dinucleotide - reduced => 2 Water + 3 Nicotinamide adenine dinucleotide + Ammonium in the cytosol. nitrite Reductase (NADH) (EC 1.7.1.15), encoded by 476272.5.2019_52.peg or 476272.5.2020_49.peg.
- Flavin adenine dinucleotide reduced + Ubiquinone-8 <=> Flavin adenine dinucleotide oxidized + Ubiquinol-8 in the cytosol. succinate dehyrdogenase (EC 1.3.99.1), no gene assigned.
- Ubiquinol-8 + Fumarate => Ubiquinone-8 + Succinate in the cytosol. fumarate reductase (EC 1.3.99.1), no gene assigned.
- Ubiquinone-8 + Succinate => Fumarate + Ubiquinol-8 in the cytosol. succinate dehydrogenase (irreversible) (EC 1.3.5.2), no gene assigned.